Model Exported from COBRA Toolbox (faepimnipa/GEMs_bacteria): Thiamine Metabolism
Organism: an organism or community that the file does not name
13 reactions and 12 genes.

1. r_0268
   ATP + L-Tyrosine + 1-deoxy-D-xylulose 5-phosphate + L-Cysteine → pyrophosphate + H2O + AMP + CO2 + L-Alanine + 4-Hydroxy-benzyl alcohol + 4-Methyl-5-(2-phosphooxyethyl)thiazole  (cytosol)
   Genes: COBRAProtein695 [AB395_RS28140]

2. r_0374, EC 2.5.1.3
   H+ + 2-Methyl-4-amino-5-hydroxymethylpyrimidine diphosphate + 4-Methyl-5-(2-phosphooxyethyl)thiazole → pyrophosphate + Thiamin monophosphate  (cytosol)
   Genes: COBRAProtein464 [AB395_RS15160] and COBRAProtein881 [AB395_RS01540]

3. r_0552, EC 3.6.1.-
   H2O + Thiamine diphosphate ⇌ orthophosphate + Thiamin monophosphate  (cytosol)
   Genes: COBRAProtein515 [AB395_RS16785] or COBRAProtein516 [AB395_RS17110] or COBRAProtein517 [AB395_RS21070]

4. r_0301
   H2O + S-Adenosyl-L-methionine + 5-amino-1-(5-phospho-D-ribosyl)imidazole → 4 H+ + orthophosphate + Formate + L-Methionine + 4-Amino-5-hydroxymethyl-2-methylpyrimidine + 5-Deoxyadenosine + carbon monoxise  (cytosol)
   Genes: COBRAProtein693 [AB395_RS28125]

5. r_0408, EC 2.7.1.49
   ATP + 4-Amino-5-hydroxymethyl-2-methylpyrimidine → ADP + 4-Amino-2-methyl-5-phosphomethylpyrimidine  (cytosol)
   Genes: COBRAProtein890 [AB395_RS09110]

6. r_0473, EC 2.7.4.7
   ATP + 4-Amino-2-methyl-5-phosphomethylpyrimidine → ADP + 2-Methyl-4-amino-5-hydroxymethylpyrimidine diphosphate  (cytosol)
   Genes: COBRAProtein890 [AB395_RS09110]

7. r_0549, EC 2.5.1.3
   2-Methyl-4-amino-5-hydroxymethylpyrimidine diphosphate + 4-Methyl-5-[2-(phosphonooxy)ethyl]-1,3-thiazole-2-carboxylate → pyrophosphate + CO2 + Thiamin monophosphate  (cytosol)
   Genes: COBRAProtein465 [AB395_RS28145]

8. r_0548, EC 4.1.99.17
   S-Adenosyl-L-methionine + 5-amino-1-(5-phospho-D-ribosyl)imidazole → H2O + Formate + L-Methionine + 4-Amino-2-methyl-5-phosphomethylpyrimidine + 5-Deoxyadenosine + carbon monoxise  (cytosol)
   Genes: COBRAProtein693 [AB395_RS28125]

9. r_0550, EC 1.4.3.19
   O2 + Glycine → Hydrogen peroxide + Iminoglycine  (cytosol)
   Genes: COBRAProtein694 [AB395_RS28130]

10. r_0551, EC 2.8.1.10
   1-deoxy-D-xylulose 5-phosphate + Iminoglycine + Thiocarboxy-[sulfur-carrier protein] → 2 H2O + 2-[(2R,5Z)-2-Carboxy-4-methylthiazol-5(2H)-ylidene]ethyl phosphate + Sulfur-carrier protein  (cytosol)
   Genes: COBRAProtein695 [AB395_RS28140]

11. r_0948
   2-[(2R,5Z)-2-Carboxy-4-methylthiazol-5(2H)-ylidene]ethyl phosphate ⇌ 4-Methyl-5-[2-(phosphonooxy)ethyl]-1,3-thiazole-2-carboxylate  (cytosol)

12. r_0553, EC 2.7.6.2
   ATP + Thiamine → AMP + Thiamine diphosphate  (cytosol)
   Genes: COBRAProtein545 [AB395_RS17475]

13. r_0554, EC 2.7.4.3
   ADP + Thiamine diphosphate → AMP + Thiamin triphosphate  (cytosol)
   Genes: COBRAProtein234 [AB395_RS05430]